Exchange and demand reactions in an organism or community that the file does not name
Subsystem of ModelinRefCondition_g1p (SystemsBioinformatics/cbmpy), a genome-scale metabolic model of an organism or community that the file does not name. It holds 61 reactions.

Boundary reactions, cytosol, both ways: DNA; Cyanophycin (multi-Larginyl-poli [L--aspartic acid]) polimer (n); Growing PHB granule; N1-(alpha-D-ribosyl)-5,6-dimethylbenzimidazole.
Boundary reactions, extracellular space, both ways: Phosphate; Fe3+; potassium; Sulfate; H2O; Cu2+; Fe2+; magnesium; Bicarbonate; O2; Sodium; Mn2+; Molybdate; Nitrate; nickel; Calcium; Co2+; H+; Zinc.
Boundary reactions, extracellular space, leaves the system: L-Alanine; L-Glutamate; L-Lysine; Glycine; Ammonium; L-Malate; Succinate; Spermidine; L-Histidine; Cyanate; H2; Pyruvate; L-Leucine; Acetate; Citrate; L-Serine; L-Glutamine; butane-2,3-diol; Putrescine; L-Arginine; D-Glucose; Fumarate; L-Proline; Ethanol; Urea; D-Fructose; CO2; Carbon monoxide; Sucrose; 2-Oxoglutarate; 2-(beta-D-Glucosyl)-sn-glycerol.
Boundary reactions, cytosol, leaves the system: Glycogen; 5-Methylthio-5-deoxy-D-ribulose 1-phosphate; PHB granule; DNA 5-methylcytosine; Cyanophycin (multi-Larginyl-poli [L--aspartic acid]) polimer (n+2); D-Glucose 1-phosphate.
Boundary reactions, extracellular space, enters the system: Photon.